One subsystem of Path2Models BMID000000140565, a genome-scale metabolic model of Yersinia enterocolitica subsp. palearctica serotype O:9 / biotype 3 (strain 105.5R(r)): 1 reaction and 1 gene.
The model assigns no subsystems; reactions are grouped by the KEGG pathway of their KEGG reaction, so a group may be only a fragment of its pathway. Arrows are two-way because the pipeline did not curate directions.

1. Phosphatidylcholine 2-acylhydrolase, EC 3.1.1.4
   linoleate + 1-acylglycerophosphocholine <=> a 1,2-diacyl-sn-glycero-3-phosphocholine + H2O  (intracellular)
   Genes: YE105_C0203

Subsystem: Linoleic acid metabolism